bin13_IDBA_re-assembly_contigs.fa_assembly.RAST.mdl (vicru93/Community-scale-metabolic-modelling-in-AD): genome-scale metabolic model of an organism or community that the file does not name
File bin13_IDBA_re-assembly_contigs.fa_assembly.RAST.mdl.xml in the GitHub repository vicru93/Community-scale-metabolic-modelling-in-AD.

The model has 907 reactions, 902 metabolites and 983 genes. Metabolites by compartment: cytosol 829, extracellular space 73.
The model file names no subsystems; reactions are grouped by the subsystem or pathway that their identifiers have in BiGG, VMH, KEGG or MetaCyc, so a group may be only a fragment of its pathway.

Subsystems (reactions, genes):
- Reactions with no subsystem: 100, 278
- Exchange and demand reactions: 75, 0
- Purine metabolism: 56, 57
- Pyrimidine metabolism: 53, 57
- Fatty acid biosynthesis: 36, 38
- Glycerophospholipid metabolism: 31, 18
- Transport: 26, 25
- Glycine, serine and threonine metabolism: 21, 32
- Arginine and proline metabolism: 20, 22
- Porphyrin and chlorophyll metabolism: 18, 4
- Galactose metabolism: 17, 26
- Glycolysis / Gluconeogenesis: 16, 36
- Nicotinate and nicotinamide metabolism: 16, 27
- Transport, Inner Membrane: 16, 27
- Histidine metabolism: 15, 23
- Alanine, aspartate and glutamate metabolism: 15, 44
- Valine, leucine and isoleucine biosynthesis: 13, 14
- Folate biosynthesis: 12, 13
- Pentose and glucuronate interconversions: 12, 17
- Terpenoid backbone biosynthesis: 12, 14
- Lipopolysaccharide biosynthesis: 12, 26
- Transport, extracellular: 12, 21
- Cysteine and methionine metabolism: 12, 12
- Pentose phosphate pathway: 10, 21
- Phenylalanine, tyrosine and tryptophan biosynthesis: 9, 16
- Fatty Acid Degradation: 9, 4
- Ubiquinone and other terpenoid-quinone biosynthesis: 9, 2
- Peptidoglycan biosynthesis: 8, 11
- One carbon pool by folate: 8, 11
- Amino sugar and nucleotide sugar metabolism: 8, 5
- Cofactor and Prosthetic Group Biosynthesis: 8, 2
- biotin biosynthesis I: 8, 20
- Alternate Carbon Metabolism: 7, 23
- Murein Recycling: 7, 6
- Cell Envelope Biosynthesis: 7, 12
- Starch and sucrose metabolism: 6, 33
- Oxidative Phosphorylation: 6, 10
- Fatty acid elongation: 6, 2
- Fructose and mannose metabolism: 6, 9
- Inorganic Ion Transport and Metabolism: 6, 17
- Pyruvate metabolism: 6, 10
- Lysine biosynthesis: 6, 7
- Transport, Outer Membrane Porin: 6, 4
- Streptomycin biosynthesis: 5, 12
- Vitamin B6 metabolism: 5, 8
- Pantothenate and CoA biosynthesis: 5, 7
- Valine, leucine and isoleucine degradation: 5, 8
- superpathway of chorismate metabolism: 4, 3
- Glycerolipid metabolism: 4, 7
- Citrate cycle (TCA cycle): 4, 15
- Glyoxylate and dicarboxylate metabolism: 4, 7
- Lysine degradation: 4, 12
- Propanoate metabolism: 4, 9
- Methane metabolism: 3, 4
- Transport, periplasmatic: 3, 2
- Carbon fixation in photosynthetic organisms: 3, 6
- D-Glutamine and D-glutamate metabolism: 3, 8
- Glutathione metabolism: 3, 7
- D-Alanine metabolism: 3, 5
- Thiamine metabolism: 3, 8
- Transport, Mitochondrial: 3, 2
- Amino Acid Metabolism: 2, 3
- Purine and Pyrimidine Biosynthesis: 2, 4
- Phenylalanine metabolism: 2, 3
- Riboflavin metabolism: 2, 1
- Lipoic acid metabolism: 2, 2
- Murein Biosynthesis: 2, 2
- Biotin metabolism: 2, 1
- Butanoate metabolism: 2, 12
- Nitrogen metabolism: 2, 2
- Citric Acid Cycle: 2, 4
- Tryptophan metabolism: 2, 2
- Methionine Metabolism: 2, 2
- aerobic respiration I (cytochrome c): 2, 8
- long-chain fatty acid activation: 2, 8
- Nucleotide Salvage Pathway: 2, 2
- molybdenum cofactor biosynthesis: 2, 4
- superpathway of (Kdo)2-lipid A biosynthesis: 1, 2
- D-arabinose degradation II: 1, 1
- Taurine and hypotaurine metabolism: 1, 2
- Selenoamino acid metabolism: 1, 2
- Transport, Peroxisomal: 1, 2
- Peptidoglycan Metabolism: 1, 2
- superoxide radicals degradation: 1, 4
- Respiration: 1, 2
- rubber biosynthesis: 1, 2
- Cysteine Metabolism: 1, 2
- superpathway of methylglyoxal degradation: 1, 2
- Sulfur metabolism: 1, 2
- hydrogen oxidation III (anaerobic, NADP): 1, 2
- Selenocompound metabolism: 1, 2
- Carbon fixation pathways in prokaryotes: 1, 4
- trehalose biosynthesis I: 1, 1
- Nucleotide Metabolism: 1, 2
- beta-Alanine metabolism: 1, 2
- Aminobenzoate degradation: 1, 2
- superpathway of histidine, purine, and pyrimidine biosynthesis: 1, 2
- 9-decynoate biosynthesis: 1, 6
- muropeptide degradation: 1, 2
- sedoheptulose bisphosphate bypass: 1, 2
- Fatty acid activation: 1, 8
- thiazole biosynthesis II (aerobic bacteria): 1, 2
- S-methyl-5'-thioadenosine degradation III: 1, 1
- superpathway of branched chain amino acid biosynthesis: 1, 2
- bis(tungstenpterin) cofactor biosynthesis: 1, 2
- ATP biosynthesis: 1, 12
- methylerythritol phosphate pathway I: 1, 2
- lipoate biosynthesis and incorporation III (Bacillus): 1, 4
- Entner-Doudoroff pathway III (semi-phosphorylative): 1, 2
- coenzyme M biosynthesis II: 1, 2
- thioredoxin pathway: 1, 2
- glycogen degradation I: 1, 2
- thiazole component of thiamine diphosphate biosynthesis I: 1, 1
- Transport, Endoplasmic Reticular: 1, 0
- aminopropanol phosphate biosynthesis II: 1, 0
- Transport, Vacuolar: 1, 0
- L-lysine degradation VII: 1, 0
- Threonine and Lysine Metabolism: 1, 0
- L-lysine biosynthesis I: 1, 0
- Teichoic acid biosynthesis: 1, 0
- superpathway of phospholipid biosynthesis I (bacteria): 1, 0
- ophiobolin F biosynthesis: 1, 0

Biomass reaction GramNegativeBiomass: 0.0121667 DNA + 0.544167 Protein + 0.191167 mRNA + 0.00160004 CoA + 0.00160004 ACP + 0.00160004 NAD + 0.00160004 NADP + 0.00160004 K+ + 0.00160004 Mg + 0.00160004 fe3 + 0.00160004 Ca2+ + 0.00160004 Cl- + 0.00160004 Co2+ + 0.00160004 Cu2+ + 0.00160004 FAD + 0.00160004 Fe2+ + 0.00160004 Mn2+ + 0.00160004 Sulfate + 0.00160004 Zn2+ + 0.00160004 Pyridoxal phosphate + 0.00160004 Riboflavin + 0.00160004 S-Adenosyl-L-methionine + 0.00160004 10-Formyltetrahydrofolate + 0.00160004 Tetrahydrofolate + 0.00160004 5-Methyltetrahydrofolate + 0.00160004 GSH + 0.00160004 Heme + 0.00160004 Siroheme + 0.00160004 Spermidine + 0.00160004 Putrescine + 0.00160004 TPP + 0.00160004 Ubiquinone-8 + 0.00160004 2-Demethylmenaquinone 8 + 0.00160004 Menaquinone 8 + 0.00160004 Calomide + 0.0248035 Stearoylcardiolipin (B. subtilis) + 0.0248035 Phosphatidylglycerol dioctadecanoyl + 0.0248035 phosphatidylethanolamine dioctadecanoyl + 0.0320793 Lauroyl-KDO2-lipid IV(A) + 0.0320793 Bactoprenyl diphosphate + 0.0320793 Peptidoglycan polymer (n subunits) + 40 ATP + 40 H2O => 0.00160004 apo-ACP + 39.9984 Phosphate + 0.00160004 Dimethylbenzimidazole + 0.00160004 Cobinamide + 0.0320793 Peptidoglycan polymer (n-1 subunits) + 40 ADP + 40 H+ + Biomass